AGORA2 Escherichia coli H591: CoA synthesis
Organism: Escherichia coli H591
13 reactions and 11 genes.

1. ATP:Pantothenate 4-Phosphotransferase (r0578), EC 2.7.1.33
   ATP + pantetheine <-> ADP + H+ + Pantetheine 4-phosphate  (cytosol)
   Genes: 656408.3.4463_7.peg

2. Phosphopantetheine Adenylyltransferase (Ec 2.7.7.3) (PTPAT)
   ATP + H+ + Pantetheine 4-phosphate -> Dephospho-CoA + Diphosphate  (cytosol)
   Genes: 656408.3.4085_15.peg

3. Dephospho Coenzyme A Kinase (DPCOAK), EC 2.7.1.24
   ATP + Dephospho-CoA -> ADP + CoA + H+  (cytosol)
   Genes: 656408.3.5059_12.peg

4. 2 dehydropantoate formaldehyde lyase 3 methyl 2 oxobutanoate forming (2DHPL)
   2-Dehydropantoate <-> 3-methyl-2-oxobutanoate + formaldehyde  (cytosol)
   Genes: ECPG_RS03155

5. 3-methyl-2-oxobutanoate hydroxymethyltransferase (MOHMT), EC 2.1.2.11
   3-methyl-2-oxobutanoate + H2O + 5,10-Methylenetetrahydrofolate -> 2-Dehydropantoate + 5,6,7,8-Tetrahydrofolate  (cytosol)
   Genes: 656408.3.5095.peg

6. 2-dehydropantoate 2-reductase (DPR), EC 1.1.1.169
   2-Dehydropantoate + H+ + NADPH -> NADP+ + (R)-Pantoate  (cytosol)
   Genes: 656408.3.360.peg

7. pantothenate synthase (PANTS), EC 6.3.2.1
   beta-alanine + ATP + (R)-Pantoate -> AMP + H+ + (R)-Pantothenate + Diphosphate  (cytosol)
   Genes: 656408.3.5094.peg

8. Pantothenate Kinase (PNTK), EC 2.7.1.33
   ATP + (R)-Pantothenate -> D-4-Phosphopantothenate + ADP + H+  (cytosol)
   Genes: 656408.3.4463_7.peg

9. Phosphopantothenate-Cysteine Ligase (PPNCL3), EC 6.3.2.-, 6.3.2.5
   D-4-Phosphopantothenate + ATP + L-cysteine -> N-((R)-4-Phosphopantothenoyl)-L-cysteine + AMP + H+ + Diphosphate  (cytosol)
   Genes: ECPG_RS05030

10. Phosphopantothenoylcysteine Decarboxylase (PPCDC), EC 4.1.1.36
   N-((R)-4-Phosphopantothenoyl)-L-cysteine + H+ -> CO2 + Pantetheine 4-phosphate  (cytosol)
   Genes: 656408.3.4090.peg

11. (R)-4-Phosphopantothenate:L-Cysteine Ligase Ec:6.3.2.5 (r0671)
   D-4-Phosphopantothenate + CTP + L-cysteine -> N-((R)-4-Phosphopantothenoyl)-L-cysteine + CMP + H+ + Diphosphate  (cytosol)
   Genes: 656408.3.4090.peg

12. acyl-carrier protein synthase (ACPS1), EC 2.7.8.7
   apoprotein + CoA -> acyl carrier protein + H+ + adenosine 3,5-bismonophosphate(4-)  (cytosol)
   Genes: ECPG_RS10430

13. [acyl-carrier-protein] phosphodiesterase (ACPpds), EC 3.1.4.14
   acyl carrier protein + H2O -> apoprotein + H+ + Pantetheine 4-phosphate  (cytosol)
   Genes: ECPG_RS21525

Genes: ECPG_RS03155, ECPG_RS10430, ECPG_RS21525, 656408.3.5059_12.peg, 656408.3.360.peg, 656408.3.5095.peg, 656408.3.5094.peg, 656408.3.4463_7.peg, 656408.3.4090.peg, ECPG_RS05030, 656408.3.4085_15.peg